One subsystem of ijo1366_netrxn_irreversible (dmccloskey/SBaaS), a genome-scale metabolic model of Escherichia coli str. K-12 substr. MG1655: 19 reactions and 15 genes.

1. 2-dehydro-3-deoxy-phosphogluconate aldolase, EC 4.1.2.14, 4.1.2.55
   2-Dehydro-3-deoxy-D-gluconate 6-phosphate -> Pyruvate + Glyceraldehyde 3-phosphate  (cytoplasm)
   Genes: eda

2. transaldolase, EC 2.2.1.2
   Sedoheptulose 7-phosphate + Glyceraldehyde 3-phosphate -> D-Erythrose 4-phosphate + D-Fructose 6-phosphate  (cytoplasm)
   Genes: talA or talB

3. transketolase, EC 2.2.1.1
   D-Xylulose 5-phosphate + D-Erythrose 4-phosphate -> Glyceraldehyde 3-phosphate + D-Fructose 6-phosphate  (cytoplasm)
   Genes: tktA or tktB

4. TALA_reverse
   D-Erythrose 4-phosphate + D-Fructose 6-phosphate -> Sedoheptulose 7-phosphate + Glyceraldehyde 3-phosphate  (cytoplasm)
   Genes: talA or talB

5. TKT1_reverse
   Sedoheptulose 7-phosphate + Glyceraldehyde 3-phosphate -> alpha-D-Ribose 5-phosphate + D-Xylulose 5-phosphate  (cytoplasm)
   Genes: tktA or tktB

6. ribose-5-phosphate isomerase, EC 5.3.1.6
   alpha-D-Ribose 5-phosphate -> D-Ribulose 5-phosphate  (cytoplasm)
   Genes: rpiA or rpiB

7. ribulose 5-phosphate 3-epimerase, EC 5.1.3.1
   D-Ribulose 5-phosphate -> D-Xylulose 5-phosphate  (cytoplasm)
   Genes: sgcE or rpe

8. transketolase, EC 2.2.1.1
   D-Xylulose 5-phosphate + alpha-D-Ribose 5-phosphate -> Sedoheptulose 7-phosphate + Glyceraldehyde 3-phosphate  (cytoplasm)
   Genes: tktA or tktB

9. TKT2_reverse
   Glyceraldehyde 3-phosphate + D-Fructose 6-phosphate -> D-Erythrose 4-phosphate + D-Xylulose 5-phosphate  (cytoplasm)
   Genes: tktA or tktB

10. FBA3_reverse
   Dihydroxyacetone phosphate + D-Erythrose 4-phosphate -> Sedoheptulose 1,7-bisphosphate  (cytoplasm)
   Genes: fbaA

11. Sedoheptulose 1,7-bisphosphate D-glyceraldehyde-3-phosphate-lyase, EC 4.1.2, 4.1.2.13
   Sedoheptulose 1,7-bisphosphate -> Dihydroxyacetone phosphate + D-Erythrose 4-phosphate  (cytoplasm)
   Genes: fbaA

12. RPE_reverse
   D-Xylulose 5-phosphate -> D-Ribulose 5-phosphate  (cytoplasm)
   Genes: sgcE or rpe

13. RPI_reverse
   D-Ribulose 5-phosphate -> alpha-D-Ribose 5-phosphate  (cytoplasm)
   Genes: rpiA or rpiB

14. phosphofructokinase (s7p), EC 2.7.1, 2.7.1.11
   ATP + Sedoheptulose 7-phosphate -> Sedoheptulose 1,7-bisphosphate + ADP + H+  (cytoplasm)
   Genes: pfkA

15. 6-phosphogluconate dehydratase, EC 4.2.1.12
   6-Phospho-D-gluconate -> H2O + 2-Dehydro-3-deoxy-D-gluconate 6-phosphate  (cytoplasm)
   Genes: edd

16. glucose 6-phosphate dehydrogenase, EC 1.1.1.363, 1.1.1.49
   NADP+ + D-Glucose 6-phosphate -> NADPH + H+ + 6-phospho-D-glucono-1,5-lactone  (cytoplasm)
   Genes: zwf

17. 6-phosphogluconolactonase, EC 3.1.1.31
   6-phospho-D-glucono-1,5-lactone + H2O -> 6-Phospho-D-gluconate + H+  (cytoplasm)
   Genes: pgl

18. phosphogluconate dehydrogenase, EC 1.1.1.351, 1.1.1.44
   NADP+ + 6-Phospho-D-gluconate -> NADPH + D-Ribulose 5-phosphate + CO2  (cytoplasm)
   Genes: gnd

19. G6PDH2r_reverse
   NADPH + 6-phospho-D-glucono-1,5-lactone + H+ -> NADP+ + D-Glucose 6-phosphate  (cytoplasm)
   Genes: zwf

Subsystem: Pentose Phosphate Pathway